Ribosome - Serratia sp. B1
KEGG pathway serb03010
Organism: Serratia sp. B1 (Prokaryotes > Bacteria > Enterobacteria > Serratia)
Genes are placed on KEGG's reference pathway by orthology. The organism may not use every step.
Only part of this genome's gene assignments is listed here.
Class: Genetic Information Processing > Translation

Genes
- rplA (QEP77_21790): large subunit ribosomal protein L1 [K02863]
- rplJ (QEP77_21785): large subunit ribosomal protein L10 [K02864]
- rplK (QEP77_21795): large subunit ribosomal protein L11 [K02867]
- rplN (QEP77_24910): large subunit ribosomal protein L14 [K02874]
- rplO (QEP77_24955): large subunit ribosomal protein L15 [K02876]
- rplP (QEP77_24895): large subunit ribosomal protein L16 [K02878]
- rplQ (QEP77_24990): large subunit ribosomal protein L17 [K02879]
- rplR (QEP77_24940): large subunit ribosomal protein L18 [K02881]
- rplB (QEP77_24875): large subunit ribosomal protein L2 [K02886]
- rplT (QEP77_11705): large subunit ribosomal protein L20 [K02887]
- rplU (QEP77_21045): large subunit ribosomal protein L21 [K02888]
- rplV (QEP77_24885): large subunit ribosomal protein L22 [K02890]
- rplX (QEP77_24915): large subunit ribosomal protein L24 [K02895]
- rplY (QEP77_05790): large subunit ribosomal protein L25 [K02897]
- rpmA (QEP77_21040): large subunit ribosomal protein L27 [K02899]
- rpmB (QEP77_23420): large subunit ribosomal protein L28 [K02902]
- rpmC (QEP77_24900): large subunit ribosomal protein L29 [K02904]
- rplC (QEP77_24860): large subunit ribosomal protein L3 [K02906]
- rpmD (QEP77_24950): large subunit ribosomal protein L30 [K02907]
- rpmE (QEP77_23690): 50S ribosomal protein L31 [K02909]
- rpmF (QEP77_13065): large subunit ribosomal protein L32 [K02911]
- rpmG (QEP77_23425): large subunit ribosomal protein L33 [K02913]
- rpmH (QEP77_22965): large subunit ribosomal protein L34 [K02914]
- ykgO (QEP77_17605): large subunit ribosomal protein L36 [K02919]
- rpmJ (QEP77_24965): large subunit ribosomal protein L36 [K02919]
- rplE (QEP77_24920): large subunit ribosomal protein L5 [K02931]
- rplL (QEP77_21780): large subunit ribosomal protein L7/L12 [K02935]
- rplI (QEP77_21165): large subunit ribosomal protein L9 [K02939]
- rpsA (QEP77_13910): small subunit ribosomal protein S1 [K02945]
- rpsK (QEP77_24975): small subunit ribosomal protein S11 [K02948]
- rpsL (QEP77_24825): small subunit ribosomal protein S12 [K02950]
- rpsM (QEP77_24970): small subunit ribosomal protein S13 [K02952]
- rpsN (QEP77_24925): small subunit ribosomal protein S14 [K02954]
- rpsP (QEP77_18905): small subunit ribosomal protein S16 [K02959]
- rpsQ (QEP77_24905): small subunit ribosomal protein S17 [K02961]
- rpsR (QEP77_21170): small subunit ribosomal protein S18 [K02963]
- rpsS (QEP77_24880): small subunit ribosomal protein S19 [K02965]
- rpsB (QEP77_02830): small subunit ribosomal protein S2 [K02967]
- rpsU (QEP77_01190): small subunit ribosomal protein S21 [K02970]
- rpsC (QEP77_24890): small subunit ribosomal protein S3 [K02982]
- rpsD (QEP77_24980): small subunit ribosomal protein S4 [K02986]
- rpsE (QEP77_24945): small subunit ribosomal protein S5 [K02988]
- rpsF (QEP77_21180): small subunit ribosomal protein S6 [K02990]
- rpsG (QEP77_24830): small subunit ribosomal protein S7 [K02992]
- rpsI (QEP77_00680): small subunit ribosomal protein S9 [K02996]
